Cardiolipin Biosynthesis CL(10:0/a-15:0/i-17:0/a-25:0) (SMP0179829)

Organism: Homo sapiens
Category: Metabolite Pathway / Metabolic

Description
Cardiolipin (CL) is an important component of the inner mitochondrial membrane where it constitutes about 20% of the total lipid composition. It is essential for the optimal function of numerous enzymes that are involved in mitochondrial energy metabolism (Wikipedia). Cardiolipin biosynthesis occurs mainly in the mitochondria, but there also exists an alternative synthesis route for CDP-diacylglycerol that takes place in the endoplasmic reticulum. This second route may supplement this pathway. All membrane-localized enzymes are coloured dark green in the image. First, dihydroxyacetone phosphate (or glycerone phosphate) from glycolysis is used by the cytosolic enzyme glycerol-3-phosphate dehydrogenase [NAD(+)] to synthesize sn-glycerol 3-phosphate. Second, the mitochondrial outer membrane enzyme glycerol-3-phosphate acyltransferase esterifies an acyl-group to the sn-1 position of sn-glycerol 3-phosphate to form 1-acyl-sn-glycerol 3-phosphate (lysophosphatidic acid or LPA). Third, the enzyme 1-acyl-sn-glycerol-3-phosphate acyltransferase converts LPA into phosphatidic acid (PA or 1,2-diacyl-sn-glycerol 3-phosphate) by esterifying an acyl-group to the sn-2 position of the glycerol backbone. PA is then transferred to the inner mitochondrial membrane to continue cardiolipin synthesis. Fourth, magnesium-dependent phosphatidate cytidylyltransferase catalyzes the conversion of PA into CDP-diacylglycerol. Fifth, CDP-diacylglycerol--glycerol-3-phosphate 3-phosphatidyltransferase synthesizes phosphatidylglycerophosphate (PGP). Sixth, phosphatidylglycerophosphatase and protein-tyrosine phosphatase dephosphorylates PGP to form phosphatidylglycerol (PG). Last, cardiolipin synthase catalyzes the synthesis of cardiolipin by transferring a phosphatidyl group from a second CDP-diacylglycerol to PG. It requires a divalent metal cation cofactor.

Reactions among these elements
1. Dihydroxyacetone phosphate + NADH => Glycerol 3-phosphate + NAD; catalysed by Glycerol-3-phosphate dehydrogenase [NAD(+)], cytoplasmic (GPD1)
2. Decanoyl-CoA + Glycerol 3-phosphate => Coenzyme A + LysoPA(10:0/0:0); catalysed by Glycerol-3-phosphate acyltransferase (GPAM), glycerol-3-phosphate acyltransferase
3. LysoPA(10:0/0:0) + Anteisopentadecanoyl-CoA => Coenzyme A + PA(10:0/a-15:0); catalysed by 1-Acyl-sn-glycerol-3-phosphate acyltransferase epsilon

Proteins
Glycerol-3-phosphate dehydrogenase [NAD(+)], cytoplasmic (GPD1, P21695); 1-Acyl-sn-glycerol-3-phosphate acyltransferase epsilon (AGPAT5, Q9NUQ2); Phosphatidate cytidylyltransferase 2 (CDS2, O95674); CDP-diacylglycerol--glycerol-3-phosphate 3-phosphatidyltransferase, mitochondrial (PGS1, Q32NB8); Phosphatidylglycerophosphatase and protein-tyrosine phosphatase 1 (PTPMT1, Q8WUK0); Cardiolipin synthase (CRLS1, Q9UJA2); Glycerol-3-phosphate acyltransferase

Genes in the diagram
GPAM

Metabolites
Anteisopentadecanoyl-CoA; CDP-DG(i-17:0/a-25:0); Coenzyme A; Cytidine monophosphate; Cytidine triphosphate; Decanoyl-CoA; Dihydroxyacetone phosphate; Glycerol 3-phosphate; Hydrogen Ion; LysoPA(10:0/0:0); NAD; NADH; PA(10:0/a-15:0); PG(16:0/16:0); Phosphate; Pyrophosphate; Water

References
PMID 16678169, PMID 21173190, PMID 22409430, PMID 16460752, PMID 24549054, PMID 7772607, PMID 14702039, PMID 17974005